Citrate cycle (TCA cycle) in Eisenbergiella tayi
Subsystem of 1432052.0 (lanl/friendlyNets), a genome-scale metabolic model of Eisenbergiella tayi. It holds 6 reactions and 6 genes.
The model file names no subsystems; reactions are grouped by the subsystem or pathway that their identifiers have in BiGG, VMH, KEGG or MetaCyc, so a group may be only a fragment of its pathway.

1. (S)-malate hydro-lyase (fumarate-forming), EC 4.2.1.2
   L-Malate <=> H2O + Fumarate  (cytosol)
   Genes: WP_159464091.1 or WP_009256245.1

2. Isocitrate:NADP+ oxidoreductase (decarboxylating), EC 1.1.1.42
   Isocitrate + NADP <=> NADPH + H+ + Oxalosuccinate  (cytosol)
   Genes: WP_069409491.1

3. oxalosuccinate carboxy-lyase (2-oxoglutarate-forming), EC 1.1.1.42, 4.1.1.-
   Oxalosuccinate + H+ => 2-Oxoglutarate + CO2  (cytosol)
   Genes: WP_069409491.1

4. isocitrate hydro-lyase (cis-aconitate-forming), EC 4.2.1.3
   Isocitrate <=> cis-Aconitate + H2O  (cytosol)
   Genes: WP_069410893.1

5. citrate hydro-lyase (cis-aconitate-forming), EC 4.2.1.3, 4.2.1.4
   Citrate <=> H2O + cis-Aconitate  (cytosol)
   Genes: WP_069410893.1

6. acetyl-CoA:oxaloacetate C-acetyltransferase (thioester-hydrolysing), EC 2.3.3.1, 2.3.3.16, 2.3.3.3
   H2O + Acetyl-CoA + Oxaloacetate => CoA + H+ + Citrate  (cytosol)
   Genes: BLA28_RS27605 [WP_009252844.1] or BLA28_RS16780 [WP_044967111.1]

Genes: WP_069409491.1, WP_159464091.1, WP_009256245.1, WP_069410893.1, BLA28_RS27605, BLA28_RS16780